2014_05_05_model (marichards/methanococcus): Valine, leucine and isoleucine biosynthesis
Organism: Methanococcus maripaludis S2
9 reactions and 6 genes.
The model file names no subsystems; reactions are grouped by the subsystem or pathway that their identifiers have in BiGG, VMH, KEGG or MetaCyc, so a group may be only a fragment of its pathway.

1. 3-Carboxy-3-hydroxy-4-methylpentanoate 3-methyl-2-oxobutanoate-lyase, EC 2.3.3.13, 4.1.3.12
   Acetyl-CoA + H2O + 3-Methyl-2-oxobutanoate => H + CoA + 2-Isopropylmalate  (cytosol)
   Genes: fig|267377.1.peg.1063

2. 2-Isopropylmalate hydro-lyase, EC 4.2.1.33
   2-Isopropylmalate <=> H2O + 2-Isopropylmaleate  (cytosol)
   Genes: fig|267377.1.peg.136 or fig|267377.1.peg.1149

3. 3-Isopropylmalate hydro-lyase, EC 4.2.1.33
   3-Isopropylmalate <=> H2O + 2-Isopropylmaleate  (cytosol)
   Genes: fig|267377.1.peg.1149 and fig|267377.1.peg.136

4. (R)-2,3-Dihydroxy-3-methylpentanoate hydro-lyase, EC 4.2.1.9
   2_3-Dihydroxy-3-methylvalerate => H2O + 3MOP  (cytosol)
   Genes: fig|267377.1.peg.318

5. 3-Isopropylmalate:NAD+ oxidoreductase, EC 1.1.1.85
   NAD + 3-Isopropylmalate <=> H + NADH + 2-isopropyl-3-oxosuccinate  (cytosol)
   Genes: fig|267377.1.peg.539

6. 2-Oxo-4-methyl-3-carboxypentanoate decarboxylation
   H + 2-isopropyl-3-oxosuccinate => CO2 + 4MOP  (cytosol)
   Genes: unknown gene

7. (R)-2,3-Dihydroxy-3-methylpentanoate:NADP+ oxidoreductase, EC 1.1.1.86
   NADP + 2_3-Dihydroxy-3-methylvalerate <=> H + NADPH + R-3-Hydroxy-3-methyl-2-oxopentanoate  (cytosol)
   Genes: fig|267377.1.peg.654

8. (S)-2-Aceto-2-hydroxybutanoate:NADP+ oxidoreductase (isomerizing), EC 1.1.1.86, 5.4.99.3
   2-Aceto-2-hydroxybutanoate <=> R-3-Hydroxy-3-methyl-2-oxopentanoate  (cytosol)
   Genes: fig|267377.1.peg.654

9. (R)-2,3-Dihydroxy-3-methylbutanoate:NADP+ oxidoreductase, EC 1.1.1.86
   NADP + 2_3-Dihydroxy-isovalerate <=> H + NADPH + 2-Oxo-3-hydroxyisovalerate  (cytosol)
   Genes: fig|267377.1.peg.654

Genes: fig|267377.1.peg.1063, fig|267377.1.peg.318, fig|267377.1.peg.539, fig|267377.1.peg.654, fig|267377.1.peg.136, fig|267377.1.peg.1149